Lactobacillus brevis strain BM-LB13908 (Tjmoutinho/Lactobacillus): Anthocyanin biosynthesis
Organism: Levilactobacillus brevis
6 reactions and 1 gene.
The model file names no subsystems; reactions are grouped by the subsystem or pathway that their identifiers have in BiGG, VMH, KEGG or MetaCyc, so a group may be only a fragment of its pathway.

- 4-Coumaroyl-CoA + Pelargonin ⇌ CoA + Pelargonidin 3-O-beta-D-glucoside 5-O-(6-coumaroyl-beta-D-glucoside) in the cytosol. hydroxycinnamoyl-CoA:anthocyanidin 3,5-diglucoside 5-O-glucoside-6'''-O-hydroxycinnamoyltransferase (EC 2.3.1.153), encoded by 1580__SBML_DOTASBML_DOT__peg_._968.
- Caffeoyl-CoA + Cyanin ⇌ CoA + Cyanidin 3-glucoside 5-caffeoylglucoside in the cytosol. hydroxycinnamoyl-CoA:anthocyanidin 3,5-diglucoside 5-O-glucoside-6'''-O-hydroxycinnamoyltransferase (EC 2.3.1.153), encoded by 1580__SBML_DOTASBML_DOT__peg_._968.
- Caffeoyl-CoA + Delphin ⇌ CoA + Delphinidin 3-glucoside 5-caffoyl-glucoside in the cytosol. hydroxycinnamoyl-CoA:anthocyanidin 3,5-diglucoside 5-O-glucoside-6'''-O-hydroxycinnamoyltransferase (EC 2.3.1.153), encoded by 1580__SBML_DOTASBML_DOT__peg_._968.
- 4-Coumaroyl-CoA + Delphin ⇌ CoA + Delphinidin 3-O-beta-D-glucoside 5-O-(6-coumaroyl-beta-D-glucoside) in the cytosol. hydroxycinnamoyl-CoA:anthocyanidin 3,5-diglucoside 5-O-glucoside-6'''-O-hydroxycinnamoyltransferase (EC 2.3.1.153), encoded by 1580__SBML_DOTASBML_DOT__peg_._968.
- Caffeoyl-CoA + Pelargonin ⇌ CoA + Pelargonidin 3-glucoside 5-caffeoylglucoside in the cytosol. hydroxycinnamoyl-CoA:anthocyanidin 3,5-diglucoside 5-O-glucoside-6'''-O-hydroxycinnamoyltransferase (EC 2.3.1.153), encoded by 1580__SBML_DOTASBML_DOT__peg_._968.
- 4-Coumaroyl-CoA + Cyanin ⇌ CoA + Cyanidin 3-O-beta-D-glucoside 5-O-(6-coumaroyl-beta-D-glucoside) in the cytosol. hydroxycinnamoyl-CoA:anthocyanidin 3,5-diglucoside 5-O-glucoside-6'''-O-hydroxycinnamoyltransferase (EC 2.3.1.153), encoded by 1580__SBML_DOTASBML_DOT__peg_._968.